AGORA2 Enterococcus faecalis M7: genome-scale metabolic model of Enterococcus faecalis M7 (version 2.01)
AGORA2 reconstructs the metabolism of human-associated microbes: drafts from KBase/ModelSEED refined with the DEMETER pipeline (Heinken et al. 2023, PMID 36658342).

The model has 1560 reactions, 1481 metabolites and 1097 genes. Metabolites by compartment: cytosol 1307, extracellular space 174.

Subsystems (reactions, genes):
- Exchange/demand reaction: 188, 122
- Transport, extracellular: 175, 189
- Glycerophospholipid metabolism: 174, 58
- Fatty acid synthesis: 117, 7
- Nucleotide interconversion: 74, 56
- Cell wall biosynthesis: 61, 43
- Glycolysis/gluconeogenesis: 33, 64
- Xenobiotics metabolism: 33, 28
- Folate metabolism: 27, 30
- Ubiquinone and other terpenoid-quinone biosynthesis: 25, 11
- Arginine and proline metabolism: 24, 40
- Pentose phosphate pathway: 24, 33
- Purine catabolism: 23, 30
- Pyruvate metabolism: 22, 47
- Pyrimidine synthesis: 22, 17
- Fructose and mannose metabolism: 21, 32
- Pyrimidine catabolism: 20, 22
- Methionine and cysteine metabolism: 19, 32
- Valine, leucine, and isoleucine metabolism: 18, 11
- Peptide metabolism: 18, 2
- Pentose and glucuronate interconversions: 16, 21
- Reactions with no subsystem: 16, 18
- Flavonoid, isoflavonoid, and polyphenol metabolism: 15, 13
- Aminosugar metabolism: 14, 26
- Glycine, serine, alanine, and threonine metabolism: 14, 19
- Starch and sucrose metabolism: 14, 18
- NAD metabolism: 14, 17
- Miscellaneous: 13, 20
- Phenylalanine metabolism: 13, 15
- Vitamin B12 metabolism: 12, 2
- Lysine metabolism: 11, 14
- Inositol phosphate metabolism: 11, 13
- Fatty acid oxidation: 11, 11
- Purine synthesis: 11, 14
- Thiamine metabolism: 11, 20
- CoA synthesis: 10, 13
- Terpenoid backbone biosynthesis: 10, 10
- Propanoate metabolism: 9, 15
- Glutamate metabolism: 9, 12
- Galactose metabolism: 9, 20
- Vitamin B2 metabolism: 8, 13
- Tryptophan metabolism: 7, 6
- Vitamin B6 metabolism: 7, 9
- Plant polysaccharide degradation: 7, 6
- Sphingolipid metabolism: 7, 13
- Alanine and aspartate metabolism: 7, 8
- Heme synthesis: 7, 1
- Squalene and cholesterol synthesis: 7, 15
- Tyrosine metabolism: 6, 13
- Sulfur metabolism: 6, 14
- Drug metabolism: 6, 9
- Glutathione metabolism: 6, 8
- Urea cycle: 6, 6
- Glyoxylate and dicarboxylate metabolism: 5, 5
- N-glycan degradation: 5, 10
- Citric acid cycle: 5, 8
- Nucleotide sugar metabolism: 5, 10
- O-glycan degradation: 5, 6
- Selenoamino acid metabolism: 5, 8
- Nucleotide salvage pathway: 4, 8
- Ascorbate and aldarate metabolism: 4, 4
- Cholesterol metabolism: 4, 5
- Vitamin A metabolism: 4, 9
- Benzoate degradation: 3, 2
- Zeatin biosynthesis: 3, 3
- Beta-alanine metabolism: 3, 10
- Butanoate metabolism: 3, 4
- Biotin metabolism: 3, 6
- Histidine metabolism: 3, 3
- ROS detoxification: 3, 6
- Others: 3, 6
- Cyanoamino acid metabolism: 2, 3
- Tropane, piperidine and pyridine alkaloid biosynthesis: 2, 1
- Atrazine degradation: 2, 4
- C5-branched dibasic acid metabolism: 2, 3
- Vitamin C metabolism: 2, 1
- Bile acid metabolism: 2, 5
- Geraniol degradation: 2, 4
- tRNA Charging: 2, 1
- Lipopolysaccharide biosynthesis: 2, 3
- Histone phosphorylation: 2, 4
- Limonene and pinene degradation: 2, 2
- Unassigned: 2, 8
- Taurine and hypotaurine metabolism: 2, 2
- Carbon fixation pathways in prokaryotes: 1, 1
- Aminobenzoate degradation: 1, 3
- Caffeine metabolism: 1, 1
- Toluene degradation: 1, 1
- Nicotine degradation: 1, 1
- Heparan sulfate degradation: 1, 1
- Tetrahydrobiopterin metabolism: 1, 1
- Xylene degradation: 1, 1
- Glycosphingolipid metabolism: 1, 4
- Biosynthesis of siderophore group nonribosomal peptides: 1, 2
- Primary amine metabolism: 1, 3
- Chloroalkane and chloroalkene degradation: 1, 1
- Oxidative phosphorylation: 1, 2
- Lipoate metabolism: 1, 2
- CoA catabolism: 1, 1
- Bile acid synthesis: 1, 6